One subsystem of output (mishakula-group/BioEMMA_article), a genome-scale metabolic model of an organism or community that the file does not name: 7 reactions and 3 genes.

reaction | equation | compartment | EC | gene rule | PMID
alpha,alpha-Trehalose:orthophosphate beta-D-glucosyltransferase | Phosphate + TRHL -> D-Glucose + beta-D-Glucose 1-phosphate | cytosol | 2.4.1.64 | GJPNBCKF_02949 | -
ATP:D-glucose 6-phosphotransferase | D-Glucose + ATP -> H+ + ADP + D-glucose-6-phosphate | cytosol | 2.7.1.1, 2.7.1.2 | GJPNBCKF_01114 | -
beta-D-Glucose 1-phosphate 1,6-phosphomutase | beta-D-Glucose 1-phosphate <-> beta-D-Glucose 6-phosphate | cytosol | 5.4.2.6 | GJPNBCKF_02950 | -
alpha,alpha-Trehalose:orthophosphate beta-D-glucosyltransferase | Phosphate + TRHL -> beta-D-Glucose + beta-D-Glucose 1-phosphate | cytosol | 2.4.1.64 | GJPNBCKF_02949 | -
ATP:beta-D-glucose 6-phosphotransferase | beta-D-Glucose + ATP -> H+ + ADP + beta-D-Glucose 6-phosphate | cytosol | 2.7.1.1, 2.7.1.2 | GJPNBCKF_01114 | -
alpha,alpha-Trehalose:orthophosphate beta-D-glucosyltransferase | Phosphate + TRHL -> beta-D-Glucose 1-phosphate + ALPHA-D-GLUCOSE | cytosol | 2.4.1.64 | GJPNBCKF_02949 | -
ATP:alpha-D-glucose 6-phosphotransferase | ATP + ALPHA-D-GLUCOSE -> H+ + ADP + 6-O-phosphonato-alpha-D-glucopyranose | cytosol | 2.7.1.1, 2.7.1.2 | GJPNBCKF_01114 | -

Subsystem: trehalose degradation IV